Transport reactions in Homo sapiens (part 6 of 25)
Subsystem of Generic genome-scale metabolic model of Homo sapiens (QuantitativeBiology/ai-hackathon-humangem), a genome-scale metabolic model of Homo sapiens. It holds 4018 reactions and 538 genes.

667. solute carrier (L-dopa) (MAR06859)
   L-dopa [extracellular] + leucine [cytosol] -> L-dopa [cytosol] + leucine [extracellular]
   Genes: SLC7A5 and SLC3A2
   Evidence: PMID 19035290, 12634921, 12063083, 11546643, 16027961, 11901210
   MetaNetX MNXR94837
   Note: Hans Gerhard Vogel, Franz J. Hock, Jochen Maas, Dieter Mayer (2006), Drug discovery and evaluation: Safety and pharmacokinetic assays, Springer publication, Chapter II D, page 456, table 3

668. transport of L-dopa (cytosol to extracellular) (MAR08081)
   L-dopa [cytosol] <-> L-dopa [extracellular]
   Genes: SLC16A10
   MetaNetX MNXR94838

669. transport of leucine and ornithine (cytosol to extracellular) (MAR05874)
   leucine [extracellular] + Na+ [extracellular] + ornithine [cytosol] -> leucine [cytosol] + Na+ [cytosol] + ornithine [extracellular]
   Genes: SLC7A6
   Evidence: PMID 14770309, 14770310
   Rhea 74963; MetaNetX MNXR105870

670. Transport of L-Cystine (L-Leucine antiport) by B0, +At Transporter (MAR06892)
   cystine [extracellular] + leucine [cytosol] -> cystine [cytosol] + leucine [extracellular]
   Genes: SLC7A9 and SLC3A1
   Evidence: PMID 10958334, 19184091, 18195088, 11546643
   Rhea 75043; MetaNetX MNXR97016

671. Transport of L-Kynurenine (MAR09403), EC 5.1.3.1
   kynurenine [extracellular] + leucine [cytosol] <-> kynurenine [cytosol] + leucine [extracellular]
   Genes: SLC43A1
   MetaNetX MNXR159215

672. Transport of L-Kynurenine (MAR09274)
   kynurenine [extracellular] <-> kynurenine [cytosol]
   MetaNetX MNXR155900

673. Transport of L-Kynurenine (MAR09402)
   kynurenine [extracellular] + phenylalanine [cytosol] <-> kynurenine [cytosol] + phenylalanine [extracellular]
   Genes: SLC7A8
   MetaNetX MNXR159214

674. transport of phenylalanine (cytosol to extracellular) (MAR05082)
   phenylalanine [cytosol] <-> phenylalanine [extracellular]
   Genes: (SLC7A8 and SLC3A2) or SLC7A5 or SLC16A10 or SLC43A1 or SLC7A7 or SLC43A2
   Evidence: PMID 12930836, 16288981, 911815, 10049700, 10574970, 11389679, 11557028, 11564694, 12824232, 14574404
   Rhea 27950; MetaNetX MNXR102637

675. transport of phenylalanine (cytosol to extracellular) (MAR05319)
   Na+ [extracellular] + phenylalanine [extracellular] -> Na+ [cytosol] + phenylalanine [cytosol]
   Genes: SLC38A2 or SLC38A4 or SLC6A19
   Rhea 68244; MetaNetX MNXR102636

676. transport of phenylalanine (cytosol to mitochondria) (MAR05115)
   H+ [inner mitochondria] + phenylalanine [cytosol] -> H+ [mitochondria] + phenylalanine [mitochondria]

677. transport of phenylalanine (cytosol to mitochondria) (MAR05116)
   H+ [inner mitochondria] + phenylalanine [mitochondria] -> H+ [mitochondria] + phenylalanine [cytosol]
   MetaNetX MNXR105473

678. transport of phenylalanine and serine (cytosol to extracellular) (MAR05502)
   phenylalanine [cytosol] + serine [extracellular] <-> phenylalanine [extracellular] + serine [cytosol]
   Genes: SLC7A5
   Evidence: PMID 14770309, 14770310
   Rhea 71035; MetaNetX MNXR105541

679. transport of phenylalanine and tryptophan (cytosol to extracellular) (MAR05523)
   phenylalanine [cytosol] + tryptophan [extracellular] <-> phenylalanine [extracellular] + tryptophan [cytosol]
   Genes: SLC7A5
   Evidence: PMID 14770309, 14770310
   Rhea 71007; MetaNetX MNXR105561

680. transport of phenylalanine and tyrosine (cytosol to extracellular) (MAR05533)
   phenylalanine [cytosol] + tyrosine [extracellular] <-> phenylalanine [extracellular] + tyrosine [cytosol]
   Genes: SLC7A5
   Evidence: PMID 14770309, 14770310
   MetaNetX MNXR104997

681. transport of phenylalanine and proline (cytosol to extracellular) (MAR05536)
   phenylalanine [cytosol] + proline [extracellular] <-> phenylalanine [extracellular] + proline [cytosol]
   Genes: SLC7A5
   Evidence: PMID 14770309, 14770310
   MetaNetX MNXR105571

682. transport of phenylalanine and valine (cytosol to extracellular) (MAR05538)
   phenylalanine [cytosol] + valine [extracellular] <-> phenylalanine [extracellular] + valine [cytosol]
   Genes: SLC7A5
   Evidence: PMID 14770309, 14770310
   Rhea 71019; MetaNetX MNXR105185

683. transport of phenylalanine and threonine (cytosol to extracellular) (MAR05539)
   phenylalanine [cytosol] + threonine [extracellular] <-> phenylalanine [extracellular] + threonine [cytosol]
   Genes: SLC7A5
   Evidence: PMID 14770309, 14770310
   MetaNetX MNXR104844

684. transport of phenylalanine and serine (cytosol to extracellular) (MAR05680)
   Na+ [extracellular] + phenylalanine [extracellular] + serine [cytosol] -> Na+ [cytosol] + phenylalanine [cytosol] + serine [extracellular]
   Evidence: PMID 14770309, 14770310
   MetaNetX MNXR105692

685. transport of phenylalanine and serine (cytosol to extracellular) (MAR05637)
   Na+ [extracellular] + phenylalanine [cytosol] + serine [extracellular] -> Na+ [cytosol] + phenylalanine [extracellular] + serine [cytosol]
   Genes: SLC7A5
   Evidence: PMID 14770309, 14770310
   MetaNetX MNXR105652

686. transport of phenylalanine and tryptophan (cytosol to extracellular) (MAR05682)
   Na+ [extracellular] + phenylalanine [extracellular] + tryptophan [cytosol] -> Na+ [cytosol] + phenylalanine [cytosol] + tryptophan [extracellular]
   Genes: SLC7A6
   Evidence: PMID 14770309, 14770310
   MetaNetX MNXR105694

687. transport of phenylalanine and tryptophan (cytosol to extracellular) (MAR05667)
   Na+ [extracellular] + phenylalanine [cytosol] + tryptophan [extracellular] -> Na+ [cytosol] + phenylalanine [extracellular] + tryptophan [cytosol]
   Genes: SLC7A5
   Evidence: PMID 14770309, 14770310
   MetaNetX MNXR105679

688. transport of phenylalanine and tyrosine (cytosol to extracellular) (MAR05683)
   Na+ [extracellular] + phenylalanine [extracellular] + tyrosine [cytosol] -> Na+ [cytosol] + phenylalanine [cytosol] + tyrosine [extracellular]
   Genes: SLC7A6
   Evidence: PMID 14770309, 14770310
   MetaNetX MNXR105695

689. transport of phenylalanine and tyrosine (cytosol to extracellular) (MAR05698)
   Na+ [extracellular] + phenylalanine [cytosol] + tyrosine [extracellular] -> Na+ [cytosol] + phenylalanine [extracellular] + tyrosine [cytosol]
   Evidence: PMID 14770309, 14770310
   MetaNetX MNXR105710

690. transport of phenylalanine and proline (cytosol to extracellular) (MAR05686)
   Na+ [extracellular] + phenylalanine [extracellular] + proline [cytosol] -> Na+ [cytosol] + phenylalanine [cytosol] + proline [extracellular]
   Evidence: PMID 14770309, 14770310
   MetaNetX MNXR105698

691. transport of phenylalanine and threonine (cytosol to extracellular) (MAR05788)
   Na+ [extracellular] + phenylalanine [cytosol] + threonine [extracellular] -> Na+ [cytosol] + phenylalanine [extracellular] + threonine [cytosol]
   Genes: SLC7A6
   Evidence: PMID 14770309, 14770310
   MetaNetX MNXR105787

692. transport of phenylalanine and valine (cytosol to extracellular) (MAR05688)
   Na+ [extracellular] + phenylalanine [extracellular] + valine [cytosol] -> Na+ [cytosol] + phenylalanine [cytosol] + valine [extracellular]
   Evidence: PMID 14770309, 14770310
   MetaNetX MNXR105700

693. transport of lysine and phenylalanine (cytosol to extracellular) (MAR05913)
   lysine [extracellular] + phenylalanine [cytosol] -> lysine [cytosol] + phenylalanine [extracellular]
   Genes: SLC7A9 and SLC7A6 and SLC3A1
   Evidence: PMID 14770309, 14770310
   MetaNetX MNXR105909

694. transport of lysine and serine (cytosol to extracellular) (MAR05842)
   lysine [cytosol] + Na+ [extracellular] + serine [extracellular] -> lysine [extracellular] + Na+ [cytosol] + serine [cytosol]
   Genes: SLC7A6 or SLC3A1 or SLC7A7
   Evidence: PMID 14770309, 14770310
   MetaNetX MNXR104345

695. transport of lysine and serine (cytosol to extracellular) (MAR05910)
   lysine [extracellular] + serine [cytosol] -> lysine [cytosol] + serine [extracellular]
   Genes: SLC7A9 and SLC7A6 and SLC3A1
   Evidence: PMID 14770309, 14770310
   MetaNetX MNXR105906

696. transport of lysine and methionine (cytosol to extracellular) (MAR05847)
   lysine [cytosol] + methionine [extracellular] + Na+ [extracellular] -> lysine [extracellular] + methionine [cytosol] + Na+ [cytosol]
   Genes: SLC7A6
   Evidence: PMID 14770309, 14770310
   MetaNetX MNXR105843

697. transport of lysine and methionine (cytosol to extracellular) (MAR05911)
   lysine [extracellular] + methionine [cytosol] -> lysine [cytosol] + methionine [extracellular]
   Genes: SLC7A9 and SLC7A6 and SLC3A1
   Evidence: PMID 14770309, 14770310
   MetaNetX MNXR105907

698. transport of lysine and tryptophan (cytosol to extracellular) (MAR05852)
   lysine [cytosol] + Na+ [extracellular] + tryptophan [extracellular] -> lysine [extracellular] + Na+ [cytosol] + tryptophan [cytosol]
   Genes: SLC7A6
   Evidence: PMID 14770309, 14770310
   MetaNetX MNXR105848

699. transport of lysine and tryptophan (cytosol to extracellular) (MAR05912)
   lysine [extracellular] + tryptophan [cytosol] -> lysine [cytosol] + tryptophan [extracellular]
   Genes: SLC7A9 and SLC7A6 and SLC3A1
   Evidence: PMID 14770309, 14770310
   MetaNetX MNXR105908

700. transport of lysine and phenylalanine (cytosol to extracellular) (MAR05857)
   lysine [cytosol] + Na+ [extracellular] + phenylalanine [extracellular] -> lysine [extracellular] + Na+ [cytosol] + phenylalanine [cytosol]
   Genes: SLC7A6
   Evidence: PMID 14770309, 14770310
   MetaNetX MNXR105853

701. transport of lysine and tyrosine (cytosol to extracellular) (MAR05914)
   lysine [extracellular] + tyrosine [cytosol] -> lysine [cytosol] + tyrosine [extracellular]
   Genes: SLC7A9 and SLC7A6 and SLC3A1
   Evidence: PMID 14770309, 14770310
   MetaNetX MNXR105910

702. transport of lysine and tyrosine (cytosol to extracellular) (MAR05862)
   lysine [cytosol] + Na+ [extracellular] + tyrosine [extracellular] -> lysine [extracellular] + Na+ [cytosol] + tyrosine [cytosol]
   Genes: SLC7A6
   Evidence: PMID 14770309, 14770310
   MetaNetX MNXR105858

703. transport of lysine and proline (cytosol to extracellular) (MAR05917)
   lysine [extracellular] + proline [cytosol] -> lysine [cytosol] + proline [extracellular]
   Genes: SLC7A9 and SLC7A6 and SLC3A1
   Evidence: PMID 14770309, 14770310
   MetaNetX MNXR105913

704. transport of lysine and proline (cytosol to extracellular) (MAR05877)
   lysine [cytosol] + Na+ [extracellular] + proline [extracellular] -> lysine [extracellular] + Na+ [cytosol] + proline [cytosol]
   Genes: SLC7A6
   Evidence: PMID 14770309, 14770310
   MetaNetX MNXR105873

705. transport of lysine and valine (cytosol to extracellular) (MAR05919)
   lysine [extracellular] + valine [cytosol] -> lysine [cytosol] + valine [extracellular]
   Genes: SLC7A9 and SLC7A6 and SLC3A1
   Evidence: PMID 14770309, 14770310
   MetaNetX MNXR105915

706. transport of lysine and valine (cytosol to extracellular) (MAR05887)
   lysine [cytosol] + Na+ [extracellular] + valine [extracellular] -> lysine [extracellular] + Na+ [cytosol] + valine [cytosol]
   Genes: SLC7A6
   Evidence: PMID 14770309, 14770310
   MetaNetX MNXR105883

707. transport of lysine and threonine (cytosol to extracellular) (MAR05920)
   lysine [extracellular] + threonine [cytosol] -> lysine [cytosol] + threonine [extracellular]
   Genes: SLC7A9 and SLC7A6 and SLC3A1
   Evidence: PMID 14770309, 14770310
   MetaNetX MNXR105916

708. transport of lysine and threonine (cytosol to extracellular) (MAR05892)
   lysine [cytosol] + Na+ [extracellular] + threonine [extracellular] -> lysine [extracellular] + Na+ [cytosol] + threonine [cytosol]
   Genes: SLC7A6
   Evidence: PMID 14770309, 14770310
   MetaNetX MNXR105888

709. transport of homoserine and lysine (cytosol to extracellular) (MAR05921)
   homoserine [cytosol] + lysine [extracellular] -> homoserine [extracellular] + lysine [cytosol]
   Genes: SLC7A9 and SLC7A6 and SLC3A1
   Evidence: PMID 14770309, 14770310
   MetaNetX MNXR105917

710. transport of lysine and ornithine (cytosol to mitochondria) (MAR06302)
   H+ [inner mitochondria] + lysine [cytosol] + ornithine [mitochondria] -> H+ [mitochondria] + lysine [mitochondria] + ornithine [cytosol]
   Genes: SLC25A15 or SLC25A2
   Evidence: PMID 14598172
   MetaNetX MNXR106282

711. transport of lysine and ornithine (cytosol to mitochondria) (MAR06301)
   H+ [inner mitochondria] + lysine [mitochondria] + ornithine [cytosol] -> H+ [mitochondria] + lysine [cytosol] + ornithine [mitochondria]
   Genes: SLC25A15 or SLC25A2
   Evidence: PMID 14598172
   MetaNetX MNXR106276

712. transport of histidine and lysine (cytosol to mitochondria) (MAR06304)
   H+ [inner mitochondria] + histidine [mitochondria] + lysine [cytosol] -> H+ [mitochondria] + histidine [cytosol] + lysine [mitochondria]
   Genes: SLC25A2
   Evidence: PMID 14598172
   MetaNetX MNXR106285

713. transport of histidine and lysine (cytosol to mitochondria) (MAR06303)
   H+ [cytosol] + histidine [cytosol] + lysine [mitochondria] -> H+ [mitochondria] + histidine [mitochondria] + lysine [cytosol]
   Genes: SLC25A2
   Evidence: PMID 14598172
   MetaNetX MNXR106277

714. transport of histidine and ornithine (cytosol to mitochondria) (MAR06314)
   H+ [inner mitochondria] + histidine [mitochondria] + ornithine [cytosol] -> H+ [mitochondria] + histidine [cytosol] + ornithine [mitochondria]
   Genes: SLC25A2
   Evidence: PMID 14598172
   MetaNetX MNXR106287

715. transport of histidine and ornithine (cytosol to mitochondria) (MAR06313)
   H+ [cytosol] + histidine [cytosol] + ornithine [mitochondria] -> H+ [mitochondria] + histidine [mitochondria] + ornithine [cytosol]
   Genes: SLC25A15 or SLC25A2
   Evidence: PMID 14598172
   MetaNetX MNXR106284

716. transport of histidine (cytosol to mitochondria) (MAR06326)
   H+ [inner mitochondria] + histidine [mitochondria] -> H+ [mitochondria] + histidine [cytosol]
   Genes: SLC25A2
   Evidence: PMID 14598172, 8132483
   MetaNetX MNXR100647

717. transport of histidine (cytosol to mitochondria) (MAR06325)
   H+ [inner mitochondria] + histidine [cytosol] -> H+ [mitochondria] + histidine [mitochondria]
   Genes: SLC25A2

718. transport of ornithine and tryptophan (cytosol to extracellular) (MAR05854)
   Na+ [extracellular] + ornithine [cytosol] + tryptophan [extracellular] -> Na+ [cytosol] + ornithine [extracellular] + tryptophan [cytosol]
   Genes: SLC7A6
   Evidence: PMID 14770309, 14770310
   MetaNetX MNXR105850

719. transport of methionine and ornithine (cytosol to extracellular) (MAR05943)
   methionine [cytosol] + ornithine [extracellular] -> methionine [extracellular] + ornithine [cytosol]
   Genes: SLC7A9 and SLC7A6 and SLC3A1
   Evidence: PMID 14770309, 14770310
   MetaNetX MNXR105938

720. transport of methionine and proline (cytosol to extracellular) (MAR05656)
   methionine [extracellular] + Na+ [extracellular] + proline [cytosol] -> methionine [cytosol] + Na+ [cytosol] + proline [extracellular]
   Genes: SLC7A5
   Evidence: PMID 14770309, 14770310
   MetaNetX MNXR105668

721. transport of proline (cytosol to extracellular) (MAR05322)
   Na+ [extracellular] + proline [extracellular] -> Na+ [cytosol] + proline [cytosol]
   Genes: SLC6A7 or SLC6A15 or SLC38A1 or SLC38A2 or SLC38A4 or SLC6A20
   Evidence: PMID 12845534, 10823827, 11452978, 15632147
   Rhea 28967; MetaNetX MNXR103197

722. Transport of L-Proline via Proton Symport, Reversible, Lysosomal (MAR01650), EC 1.14.11.2
   H+ [lysosome] + proline [lysosome] <-> H+ [cytosol] + proline [cytosol]
   Genes: SLC36A1
   Evidence: PMID 11390972, 11959859
   MetaNetX MNXR146138

723. Transport of L-Proline, Mitochondrial (MAR01654), EC 1.5.5.2
   proline [cytosol] -> proline [mitochondria]
   Rhea 73811; MetaNetX MNXR146139

724. transport of proline (cytosol to mitochondria) (MAR05126)
   H+ [inner mitochondria] + proline [mitochondria] -> H+ [mitochondria] + proline [cytosol]

725. transport of glutamate and proline (cytosol to mitochondria) (MAR04963)
   glutamate [mitochondria] + proline [cytosol] -> glutamate [cytosol] + proline [mitochondria]
   Evidence: PMID 11004451, 8898903
   MetaNetX MNXR105403

726. transport of aspartate and glutamate (cytosol to mitochondria) (MAR03825)
   aspartate [mitochondria] + glutamate [cytosol] + H+ [inner mitochondria] -> aspartate [cytosol] + glutamate [mitochondria] + H+ [mitochondria]
   Genes: SLC25A13 or SLC25A12
   Evidence: PMID 14598172, 18406340
   MetaNetX MNXR96084

727. transport of 3-sulfinoalanine and aspartate (cytosol to mitochondria) (MAR03863)
   3-sulfinoalanine [cytosol] + aspartate [mitochondria] <-> 3-sulfinoalanine [mitochondria] + aspartate [cytosol]
   Genes: SLC25A13 or SLC25A12
   Rhea 70975; MetaNetX MNXR94977

728. transport of 3-sulfinoalanine and glutamate (cytosol to mitochondria) (MAR03864)
   3-sulfinoalanine [mitochondria] + glutamate [cytosol] + H+ [inner mitochondria] -> 3-sulfinoalanine [cytosol] + glutamate [mitochondria] + H+ [mitochondria]
   Genes: SLC25A13 or SLC25A12

729. transport of aspartate (cytosol to extracellular) (MAR09737)
   aspartate [cytosol] -> aspartate [extracellular]
   Rhea 66332; MetaNetX MNXR96107

730. transport of aspartate (cytosol to extracellular) (MAR05328)
   aspartate [extracellular] + Na+ [extracellular] -> aspartate [cytosol] + Na+ [cytosol]
   Genes: SLC1A3 or SLC1A6 or SLC1A1 or SLC1A2
   Evidence: PMID 10823827
   MetaNetX MNXR96086

731. transport of aspartate (cytosol to extracellular) (MAR05447)
   aspartate [extracellular] + H+ [extracellular] + K+ [cytosol] + 3 Na+ [extracellular] -> aspartate [cytosol] + H+ [cytosol] + K+ [extracellular] + 3 Na+ [cytosol]
   Genes: SLC1A3 or SLC1A6 or SLC1A1 or SLC1A2 or SLC1A7
   Evidence: PMID 14530974
   MetaNetX MNXR96108

732. Aspartate Intake by System Asct-1 Transporter (MAR07811)
   aspartate [extracellular] + Na+ [extracellular] + proline [cytosol] -> aspartate [cytosol] + Na+ [cytosol] + proline [extracellular]
   Evidence: PMID 14502423, 11824937
   MetaNetX MNXR96096
   Note: ISBN:9780121533502 chapter 10, pages 389-391

733. transport of proline and serine (cytosol to extracellular) (MAR05506)
   proline [cytosol] + serine [extracellular] <-> proline [extracellular] + serine [cytosol]
   Genes: SLC7A5
   Evidence: PMID 14770309, 14770310
   MetaNetX MNXR105545

734. transport of proline and tryptophan (cytosol to extracellular) (MAR05527)
   proline [cytosol] + tryptophan [extracellular] <-> proline [extracellular] + tryptophan [cytosol]
   Genes: SLC7A5 or ABCA1
   Evidence: PMID 14770309, 14770310
   MetaNetX MNXR105565

735. transport of proline and tyrosine (cytosol to extracellular) (MAR05544)
   proline [cytosol] + tyrosine [extracellular] <-> proline [extracellular] + tyrosine [cytosol]
   Genes: SLC7A5
   Evidence: PMID 14770309, 14770310
   MetaNetX MNXR105575

736. transport of proline and valine (cytosol to extracellular) (MAR05564)
   proline [cytosol] + valine [extracellular] <-> proline [extracellular] + valine [cytosol]
   Genes: SLC7A5
   Evidence: PMID 14770309, 14770310
   MetaNetX MNXR105593

737. transport of proline and threonine (cytosol to extracellular) (MAR05565)
   proline [cytosol] + threonine [extracellular] <-> proline [extracellular] + threonine [cytosol]
   Evidence: PMID 14770309, 14770310
   MetaNetX MNXR105594

738. transport of proline and serine (cytosol to extracellular) (MAR05740)
   Na+ [extracellular] + proline [extracellular] + serine [cytosol] -> Na+ [cytosol] + proline [cytosol] + serine [extracellular]
   Evidence: PMID 14770309, 14770310
   MetaNetX MNXR105747

739. transport of proline (cytosol to extracellular) (MAR05087)
   proline [cytosol] -> proline [extracellular]
   Genes: SLC7A8 or SLC36A1 or SLC43A1 or SLC7A7
   Evidence: PMID 12930836, 16288981, 911815, 10049700, 10574970, 11389679, 11557028, 11564694, 12824232, 14574404
   Rhea 73811; MetaNetX MNXR146139

740. transport of proline and tryptophan (cytosol to extracellular) (MAR05742)
   Na+ [extracellular] + proline [extracellular] + tryptophan [cytosol] -> Na+ [cytosol] + proline [cytosol] + tryptophan [extracellular]
   Evidence: PMID 14770309, 14770310
   MetaNetX MNXR105749

741. transport of proline (cytosol to mitochondria) (MAR05125)
   H+ [inner mitochondria] + proline [cytosol] -> H+ [mitochondria] + proline [mitochondria]
   Evidence: PMID 11004451

742. transport of proline and serine (cytosol to extracellular) (MAR05641)
   Na+ [extracellular] + proline [cytosol] + serine [extracellular] -> Na+ [cytosol] + proline [extracellular] + serine [cytosol]
   Genes: SLC7A5
   Evidence: PMID 14770309, 14770310
   MetaNetX MNXR105655

743. transport of proline and valine (cytosol to extracellular) (MAR05748)
   Na+ [extracellular] + proline [extracellular] + valine [cytosol] -> Na+ [cytosol] + proline [cytosol] + valine [extracellular]
   Evidence: PMID 14770309, 14770310
   MetaNetX MNXR105755

744. transport of proline and tryptophan (cytosol to extracellular) (MAR05671)
   Na+ [extracellular] + proline [cytosol] + tryptophan [extracellular] -> Na+ [cytosol] + proline [extracellular] + tryptophan [cytosol]
   Genes: SLC7A5
   Evidence: PMID 14770309, 14770310
   MetaNetX MNXR105683

745. transport of proline and threonine (cytosol to extracellular) (MAR05749)
   Na+ [extracellular] + proline [extracellular] + threonine [cytosol] -> Na+ [cytosol] + proline [cytosol] + threonine [extracellular]
   Evidence: PMID 14770309, 14770310
   MetaNetX MNXR105756

746. transport of proline and tyrosine (cytosol to extracellular) (MAR05701)
   Na+ [extracellular] + proline [cytosol] + tyrosine [extracellular] -> Na+ [cytosol] + proline [extracellular] + tyrosine [cytosol]
   Evidence: PMID 14770309, 14770310
   MetaNetX MNXR105713

747. transport of homoserine and proline (cytosol to extracellular) (MAR05750)
   homoserine [cytosol] + Na+ [extracellular] + proline [extracellular] -> homoserine [extracellular] + Na+ [cytosol] + proline [cytosol]
   Evidence: PMID 14770309, 14770310
   MetaNetX MNXR105757

748. transport of proline and valine (cytosol to extracellular) (MAR05777)
   Na+ [extracellular] + proline [cytosol] + valine [extracellular] -> Na+ [cytosol] + proline [extracellular] + valine [cytosol]
   Evidence: PMID 14770309, 14770310
   MetaNetX MNXR105779

749. transport of ornithine and proline (cytosol to extracellular) (MAR05879)
   Na+ [extracellular] + ornithine [cytosol] + proline [extracellular] -> Na+ [cytosol] + ornithine [extracellular] + proline [cytosol]
   Genes: SLC7A6
   Evidence: PMID 14770309, 14770310
   MetaNetX MNXR105875

750. transport of ornithine and tryptophan (cytosol to extracellular) (MAR05944)
   ornithine [extracellular] + tryptophan [cytosol] -> ornithine [cytosol] + tryptophan [extracellular]
   Genes: SLC7A9 and SLC7A6 and SLC3A1
   Evidence: PMID 14770309, 14770310
   MetaNetX MNXR105939

751. transport of ornithine and phenylalanine (cytosol to extracellular) (MAR05859)
   Na+ [extracellular] + ornithine [cytosol] + phenylalanine [extracellular] -> Na+ [cytosol] + ornithine [extracellular] + phenylalanine [cytosol]
   Genes: SLC7A6
   Evidence: PMID 14770309, 14770310
   MetaNetX MNXR105855

752. transport of ornithine and phenylalanine (cytosol to extracellular) (MAR05945)
   ornithine [extracellular] + phenylalanine [cytosol] -> ornithine [cytosol] + phenylalanine [extracellular]
   Genes: SLC7A9 and SLC7A6 and SLC3A1
   Evidence: PMID 14770309, 14770310
   MetaNetX MNXR105940

753. transport of ornithine and tyrosine (cytosol to extracellular) (MAR05864)
   Na+ [extracellular] + ornithine [cytosol] + tyrosine [extracellular] -> Na+ [cytosol] + ornithine [extracellular] + tyrosine [cytosol]
   Genes: SLC7A6
   Evidence: PMID 14770309, 14770310
   MetaNetX MNXR105860

754. transport of ornithine and tyrosine (cytosol to extracellular) (MAR05946)
   ornithine [extracellular] + tyrosine [cytosol] -> ornithine [cytosol] + tyrosine [extracellular]
   Genes: SLC7A9 and SLC7A6 and SLC3A1
   Evidence: PMID 14770309, 14770310
   MetaNetX MNXR105941

755. transport of cysteine and ornithine (cytosol to extracellular) (MAR05869)
   cysteine [extracellular] + Na+ [extracellular] + ornithine [cytosol] -> cysteine [cytosol] + Na+ [cytosol] + ornithine [extracellular]
   Genes: SLC7A6
   Evidence: PMID 14770309, 14770310
   MetaNetX MNXR105865

756. transport of ornithine and proline (cytosol to extracellular) (MAR05949)
   ornithine [extracellular] + proline [cytosol] -> ornithine [cytosol] + proline [extracellular]
   Genes: SLC7A9 and SLC7A6 and SLC3A1
   Evidence: PMID 14770309, 14770310
   MetaNetX MNXR105943

757. transport of ornithine and valine (cytosol to extracellular) (MAR05889)
   Na+ [extracellular] + ornithine [cytosol] + valine [extracellular] -> Na+ [cytosol] + ornithine [extracellular] + valine [cytosol]
   Genes: SLC7A6
   Evidence: PMID 14770309, 14770310
   MetaNetX MNXR105885

758. transport of asparagine and ornithine (cytosol to extracellular) (MAR05950)
   asparagine [cytosol] + ornithine [extracellular] -> asparagine [extracellular] + ornithine [cytosol]
   Genes: SLC7A9 and SLC7A6 and SLC3A1
   Evidence: PMID 14770309, 14770310
   MetaNetX MNXR105944

759. transport of ornithine and threonine (cytosol to extracellular) (MAR05894)
   Na+ [extracellular] + ornithine [cytosol] + threonine [extracellular] -> Na+ [cytosol] + ornithine [extracellular] + threonine [cytosol]
   Genes: SLC7A6
   Evidence: PMID 14770309, 14770310
   MetaNetX MNXR105890

760. transport of ornithine and valine (cytosol to extracellular) (MAR05951)
   ornithine [extracellular] + valine [cytosol] -> ornithine [cytosol] + valine [extracellular]
   Genes: SLC7A9 and SLC7A6 and SLC3A1
   Evidence: PMID 14770309, 14770310
   MetaNetX MNXR105945

761. transport of valine (cytosol to extracellular) (MAR05089)
   valine [cytosol] <-> valine [extracellular]
   Genes: (SLC7A8 and SLC3A2) or SLC7A5 or SLC36A1 or SLC43A1 or SLC7A7 or SLC43A2
   Evidence: PMID 12930836, 16288981, 911815, 10049700, 10574970, 11389679, 11557028, 11564694, 12824232, 14574404
   Rhea 29703; MetaNetX MNXR105190

762. transport of valine (cytosol to extracellular) (MAR05314)
   Na+ [extracellular] + valine [extracellular] -> Na+ [cytosol] + valine [cytosol]
   Genes: SLC6A15 or SLC6A19
   Evidence: PMID 12930836, 17322374
   Rhea 29267; MetaNetX MNXR105189

763. Valine Reversible Mitochondrial Transport (MAR01821)
   valine [cytosol] <-> valine [mitochondria]
   Evidence: PMID 11004451
   Rhea 29703; MetaNetX MNXR105190

764. transport of valine (cytosol to mitochondria) (MAR05118)
   H+ [inner mitochondria] + valine [cytosol] -> H+ [mitochondria] + valine [mitochondria]
   MetaNetX MNXR105190

765. transport of serine and valine (cytosol to extracellular) (MAR05508)
   serine [cytosol] + valine [extracellular] <-> serine [extracellular] + valine [cytosol]
   Genes: SLC7A5
   Evidence: PMID 14770309, 14770310
   MetaNetX MNXR105547

766. transport of serine and tryptophan (cytosol to extracellular) (MAR05501)
   serine [cytosol] + tryptophan [extracellular] <-> serine [extracellular] + tryptophan [cytosol]
   Genes: SLC7A5
   Evidence: PMID 14770309, 14770310
   MetaNetX MNXR105540

767. transport of serine and threonine (cytosol to extracellular) (MAR05509)
   serine [cytosol] + threonine [extracellular] <-> serine [extracellular] + threonine [cytosol]
   Genes: SLC7A5
   Evidence: PMID 14770309, 14770310
   MetaNetX MNXR105548

768. transport of serine and tryptophan (cytosol to extracellular) (MAR05636)
   Na+ [extracellular] + serine [extracellular] + tryptophan [cytosol] -> Na+ [cytosol] + serine [cytosol] + tryptophan [extracellular]
   Genes: SLC7A6 or SLC7A5
   Evidence: PMID 14770309, 14770310
   MetaNetX MNXR105651

769. transport of serine and tryptophan (cytosol to extracellular) (MAR05665)
   Na+ [extracellular] + serine [cytosol] + tryptophan [extracellular] -> Na+ [cytosol] + serine [extracellular] + tryptophan [cytosol]
   Genes: SLC7A5
   Evidence: PMID 14770309, 14770310
   MetaNetX MNXR105677

770. transport of serine and tyrosine (cytosol to extracellular) (MAR05638)
   Na+ [extracellular] + serine [extracellular] + tyrosine [cytosol] -> Na+ [cytosol] + serine [cytosol] + tyrosine [extracellular]
   Genes: SLC7A5
   Evidence: PMID 14770309, 14770310
   MetaNetX MNXR105653

771. transport of serine and tyrosine (cytosol to extracellular) (MAR05695)
   Na+ [extracellular] + serine [cytosol] + tyrosine [extracellular] -> Na+ [cytosol] + serine [extracellular] + tyrosine [cytosol]
   Genes: SLC7A6
   Evidence: PMID 14770309, 14770310
   MetaNetX MNXR105707

772. transport of serine and valine (cytosol to extracellular) (MAR05643)
   Na+ [extracellular] + serine [extracellular] + valine [cytosol] -> Na+ [cytosol] + serine [cytosol] + valine [extracellular]
   Genes: SLC7A5
   Evidence: PMID 14770309, 14770310
   MetaNetX MNXR105656

773. transport of serine and threonine (cytosol to extracellular) (MAR05785)
   Na+ [extracellular] + serine [cytosol] + threonine [extracellular] -> Na+ [cytosol] + serine [extracellular] + threonine [cytosol]
   Genes: SLC7A6 or SLC1A5 or SLC1A4
   Evidence: PMID 14770309, 14770310
   MetaNetX MNXR104847

774. transport of serine and threonine (cytosol to extracellular) (MAR05644)
   Na+ [extracellular] + serine [extracellular] + threonine [cytosol] -> Na+ [cytosol] + serine [cytosol] + threonine [extracellular]
   Genes: SLC1A5 or SLC1A4
   Evidence: PMID 14770309, 14770310
   MetaNetX MNXR104349

775. transport of cystine and serine (cytosol to extracellular) (MAR08687)
   cystine [extracellular] + serine [cytosol] -> cystine [cytosol] + serine [extracellular]
   Genes: SLC7A9 and SLC7A6 and SLC3A1

776. transport of serine (cytosol to extracellular) (MAR06374)
   H+ [extracellular] + serine [extracellular] -> H+ [cytosol] + serine [cytosol]
   Genes: SLC36A1 or SLC36A3 or SLC36A2
   Evidence: PMID 12748860
   MetaNetX MNXR104352

777. transport of serine (cytosol to extracellular) (MAR06375)
   Na+ [extracellular] + serine [extracellular] -> Na+ [cytosol] + serine [cytosol]
   Genes: SLC6A15 or SLC38A1 or SLC38A2 or SLC38A4 or SLC6A19
   Evidence: PMID 12845534, 10823827, 11452978, 15632147
   Rhea 29575; MetaNetX MNXR104346

778. transport of serine (cytosol to extracellular) (MAR06381)
   H+ [cytosol] + Na+ [extracellular] + serine [extracellular] -> H+ [extracellular] + Na+ [cytosol] + serine [cytosol]
   Genes: SLC38A5 or SLC38A1 or SLC38A2 or SLC38A4
   Evidence: PMID 12845534
   MetaNetX MNXR104346

779. transport of serine (cytosol to extracellular) (MAR08735)
   H+ [cytosol] + 2 Na+ [extracellular] + serine [extracellular] -> H+ [extracellular] + 2 Na+ [cytosol] + serine [cytosol]
   Genes: SLC38A5
   MetaNetX MNXR104353

780. transport of chloride and serine (cytosol to extracellular) (MAR09600)
   chloride [extracellular] + 2 Na+ [extracellular] + serine [extracellular] -> chloride [cytosol] + 2 Na+ [cytosol] + serine [cytosol]
   Genes: SLC6A14

781. Serine Transport by B0At3 (MAR09904)
   chloride [extracellular] + Na+ [extracellular] + serine [extracellular] -> chloride [cytosol] + Na+ [cytosol] + serine [cytosol]
   Genes: CLTRN and SLC6A18

782. transport of threonine (cytosol to extracellular) (MAR05091)
   threonine [extracellular] -> threonine [cytosol]
   Genes: (SLC7A8 and SLC3A2) or SLC7A5 or SLC36A1 or SLC7A10 or SLC43A1 or SLC7A7 or SLC7A3
   Evidence: PMID 12930836, 16288981, 911815, 10049700, 10574970, 11389679, 11557028, 11564694, 12824232, 14574404
   Rhea 35019; MetaNetX MNXR104852

783. transport of threonine (cytosol to mitochondria) (MAR05117)
   threonine [cytosol] -> threonine [mitochondria]
   Evidence: PMID 911815, 12930836, 16288981
   Rhea 35019; MetaNetX MNXR104852

784. transport of threonine and tryptophan (cytosol to extracellular) (MAR05530)
   threonine [cytosol] + tryptophan [extracellular] <-> threonine [extracellular] + tryptophan [cytosol]
   Genes: SLC7A5
   Evidence: PMID 14770309, 14770310
   MetaNetX MNXR105568

785. transport of threonine (cytosol to extracellular) (MAR05326)
   Na+ [extracellular] + threonine [extracellular] -> Na+ [cytosol] + threonine [cytosol]
   Genes: SLC6A15 or SLC38A1 or SLC38A2 or SLC38A4
   Evidence: PMID 12845534, 10823827, 11452978, 15632147
   Rhea 69999; MetaNetX MNXR104842

786. transport of threonine and tyrosine (cytosol to extracellular) (MAR05547)
   threonine [cytosol] + tyrosine [extracellular] <-> threonine [extracellular] + tyrosine [cytosol]
   Genes: SLC7A5
   Evidence: PMID 14770309, 14770310
   MetaNetX MNXR105578

787. transport of threonine and valine (cytosol to extracellular) (MAR05572)
   threonine [cytosol] + valine [extracellular] <-> threonine [extracellular] + valine [cytosol]
   Genes: SLC7A5
   Evidence: PMID 14770309, 14770310
   MetaNetX MNXR105601

788. transport of threonine and tryptophan (cytosol to extracellular) (MAR05787)
   Na+ [extracellular] + threonine [extracellular] + tryptophan [cytosol] -> Na+ [cytosol] + threonine [cytosol] + tryptophan [extracellular]
   Evidence: PMID 14770309, 14770310
   MetaNetX MNXR105786

789. transport of methionine and threonine (cytosol to extracellular) (MAR05659)
   methionine [extracellular] + Na+ [extracellular] + threonine [cytosol] -> methionine [cytosol] + Na+ [cytosol] + threonine [extracellular]
   Genes: SLC7A5
   Evidence: PMID 14770309, 14770310
   MetaNetX MNXR105671

790. transport of proline and threonine (cytosol to extracellular) (MAR05792)
   Na+ [extracellular] + proline [cytosol] + threonine [extracellular] -> Na+ [cytosol] + proline [extracellular] + threonine [cytosol]
   Evidence: PMID 14770309, 14770310
   MetaNetX MNXR105790

791. transport of proline (cytosol to extracellular) (MAR06373)
   H+ [extracellular] + proline [extracellular] -> H+ [cytosol] + proline [cytosol]
   Genes: SLC36A1 or SLC36A4 or SLC36A3 or SLC36A2
   Evidence: PMID 12748860
   MetaNetX MNXR146138

792. Glutamate Intake by System Asct-1 Transporter (MAR08972)
   glutamate [extracellular] + Na+ [extracellular] + proline [cytosol] -> glutamate [cytosol] + Na+ [cytosol] + proline [extracellular]
   Evidence: PMID 14502423, 11824937
   MetaNetX MNXR100286
   Note: ISBN:9780121533502 chapter 10, pages 389-391

793. transport of cystine and glutamate (cytosol to extracellular) (MAR04931)
   cystine [extracellular] + glutamate [cytosol] -> cystine [cytosol] + glutamate [extracellular]
   Genes: SLC7A11 and SLC3A2
   Evidence: PMID 14770309, 14770310
   Rhea 70995; MetaNetX MNXR97013

794. transport of glutamate (cytosol to extracellular) (MAR04932)
   glutamate [extracellular] + H+ [extracellular] + K+ [cytosol] + 3 Na+ [extracellular] -> glutamate [cytosol] + H+ [cytosol] + K+ [extracellular] + 3 Na+ [cytosol]
   Genes: SLC1A3 or SLC1A6 or SLC1A1 or SLC1A2 or SLC1A7
   Evidence: PMID 14530974
   MetaNetX MNXR100302

795. transport of glutamate (cytosol to mitochondria) (MAR05122)
   glutamate [cytosol] + H+ [cytosol] -> glutamate [mitochondria] + H+ [mitochondria]
   Genes: SLC25A22 or SLC25A18
   Evidence: PMID 14598172, 8132483
   MetaNetX MNXR100300

796. transport of glutamate (cytosol to extracellular) (MAR05332)
   ATP [cytosol] + glutamate [cytosol] + H2O [cytosol] -> ADP [cytosol] + glutamate [extracellular] + H+ [cytosol] + Pi [cytosol]
   Genes: SLC17A6 or SLC17A7 or SLC17A8
   MetaNetX MNXR100297

797. transport of glutamate (cytosol to extracellular) (MAR05330)
   glutamate [extracellular] + Na+ [extracellular] -> glutamate [cytosol] + Na+ [cytosol]
   Genes: SLC1A3 or SLC1A6 or SLC1A1 or SLC1A2 or SLC1A7
   Evidence: PMID 10823827
   MetaNetX MNXR195441

798. transport of glutamate (cytosol to endoplasmic reticulum) (MAR08888)
   glutamate [cytosol] <-> glutamate [endoplasmic reticulum]
   Rhea 66336; MetaNetX MNXR145089

799. Orotate-Glutamate Antiport (MAR09031), EC 3.1.1.31
   glutamate [cytosol] + orotate [extracellular] <-> glutamate [extracellular] + orotate [cytosol]
   Genes: SLC22A7
   Rhea 72043; MetaNetX MNXR102228

800. Glutamate Transport by B0At3 (MAR09888)
   chloride [extracellular] + glutamate [extracellular] + Na+ [extracellular] -> chloride [cytosol] + glutamate [cytosol] + Na+ [cytosol]
   Genes: CLTRN and SLC6A18

801. transport of orotate (cytosol to extracellular) (MAR04875)
   orotate [cytosol] <-> orotate [extracellular]
   Evidence: PMID 7419607
   MetaNetX MNXR102230

802. Orotate Transporter (MAR11315)
   H+ [extracellular] + orotate [extracellular] -> H+ [cytosol] + orotate [cytosol]
   Evidence: PMID 21749716
   MetaNetX MNXR102227

803. Transport of L-Proline by the Apical Imino Amino Acid Transporters (MAR07194)
   chloride [extracellular] + 2 Na+ [extracellular] + proline [extracellular] -> chloride [cytosol] + 2 Na+ [cytosol] + proline [cytosol]
   Genes: CLTRN and SLC6A20
   Evidence: PMID 19657969, 15632147, 18195088, 18400692
   MetaNetX MNXR103192

804. transport of proline (cytosol to extracellular) (MAR08938)
   2 Na+ [extracellular] + proline [extracellular] -> 2 Na+ [cytosol] + proline [cytosol]
   Genes: SLC6A7
   MetaNetX MNXR103212

805. transport of chloride and proline (cytosol to extracellular) (MAR09617)
   chloride [extracellular] + Na+ [extracellular] + proline [extracellular] -> chloride [cytosol] + Na+ [cytosol] + proline [cytosol]
   Genes: SLC6A7

806. transport of threonine and tryptophan (cytosol to extracellular) (MAR05674)
   Na+ [extracellular] + threonine [cytosol] + tryptophan [extracellular] -> Na+ [cytosol] + threonine [extracellular] + tryptophan [cytosol]
   Genes: SLC7A5
   Evidence: PMID 14770309, 14770310
   MetaNetX MNXR105686

807. transport of homoserine and threonine (cytosol to extracellular) (MAR05795)
   homoserine [cytosol] + Na+ [extracellular] + threonine [extracellular] -> homoserine [extracellular] + Na+ [cytosol] + threonine [cytosol]
   Evidence: PMID 14770309, 14770310
   MetaNetX MNXR105792